SRR9205911.asm1 (Gibbons-Lab/2021_microbiome_course_data): Carbohydrates and related molecules
Organism: an organism or community that the file does not name
6 reactions and 4 genes.
The model file names no subsystems; reactions are grouped by the subsystem or pathway that their identifiers have in BiGG, VMH, KEGG or MetaCyc, so a group may be only a fragment of its pathway.

1. Aldehyde dehydrogenase  pentanal  NAD (ALDD5), EC 1.2.1.19, 1.2.1.24, 1.2.1.3
   H2O + NAD+ + Pentanal => 2 H+ + NADH + Pentanoate  (cytosol)
   MetaNetX MNXR95757

2. FORAMD, EC 3.5.1.49
   Formamide + H2O => Formate + Ammonium  (cytosol)
   Rhea 21948, 21949; KEGG R00524; MetaNetX MNXR99615

3. Inositol catabolic reactions  lumped (INSCR)
   2-Inosose + ATP => ADP + Dihydroxyacetone phosphate + 2 H+ + Malonate semialdehyde  (cytosol)
   Genes: k141_57_293
   MetaNetX MNXR100843

4. Alpha N arabinofuranosidase (LAAF)
   Alpha L Arabinan + 3 H2O => 3 L-Arabinose  (extracellular space)
   Genes: k141_59_21
   MetaNetX MNXR100955

5. B phosphoglucomutase (PGMT_B), EC 5.4.2.6
   Beta D glucose 6 phosphate <=> Beta D Glucose 1 phosphate  (cytosol)
   Genes: k141_43_20
   Rhea 20113, 20114; KEGG R02728; MetaNetX MNXR102549

6. Succinate dehydrogenase (SUCD5_BS)
   FADH2 [cytosol] + 2 H+ [extracellular space] + Menaquinone 7 [cytosol] => FAD [cytosol] + 2 H+ [cytosol] + Menaquinol 7 [cytosol]
   Genes: k141_1_72
   MetaNetX MNXR104631